One subsystem of azospira_genomic (mishakula-group/community_sampling), a genome-scale metabolic model of an organism or community that the file does not name: 4 reactions and 2 genes.
The model file names no subsystems; reactions are grouped by the subsystem or pathway that their identifiers have in BiGG, VMH, KEGG or MetaCyc, so a group may be only a fragment of its pathway.

- 0.01 agri_rxn00410_agri_c0_agri_c upper bound [fraction_reaction] + NH30 [agri_c] + ATP0 [agri_c] + UTP0 [agri_c] → Phosphate0 [agri_c] + 2 H+0 [agri_c] + ADP0 [agri_c] + CTP0 [agri_c]. UTP:ammonia ligase (ADP-forming) (EC 6.3.4.2), encoded by agri_NZ_CP026363_1_969721_971307.
- 0.01 agri_rxn01677_agri_c0_agri_c upper bound [fraction_reaction] + H2O0 [agri_c] + dUTP0 [agri_c] → Phosphate0 [agri_c] + H+0 [agri_c] + dUDP0 [agri_c]. dUTP nucleotidohydrolase (EC 3.6.1.15), encoded by agri_NZ_CP026363_1_4848932_4848417.
- 0.01 agri_rxn10583_agri_c0_agri_c upper bound [fraction_reaction] + H2O0 [agri_c] + dATP0 [agri_c] → Phosphate0 [agri_c] + H+0 [agri_c] + dADP0 [agri_c]. nucleoside triphosphate phosphohydrolase (EC 3.6.1.15), encoded by agri_NZ_CP026363_1_4848932_4848417.
- 0.01 agri_rxn10584_agri_c0_agri_c upper bound [fraction_reaction] + H2O0 [agri_c] + dCTP0 [agri_c] → Phosphate0 [agri_c] + H+0 [agri_c] + dCDP0 [agri_c]. nucleoside triphosphate phosphohydrolase (EC 3.6.1.15), encoded by agri_NZ_CP026363_1_4848932_4848417.

Genes: agri_NZ_CP026363_1_969721_971307, agri_NZ_CP026363_1_4848932_4848417

Subsystem: Nucleotide Metabolism